One subsystem of Path2Models BMID000000142115, a genome-scale metabolic model of Pseudomonas stutzeri CCUG 29243: 10 reactions and 14 genes.
The model assigns no subsystems; reactions are grouped by the KEGG pathway of their KEGG reaction, so a group may be only a fragment of its pathway. Arrows are two-way because the pipeline did not curate directions.

reaction | equation | compartment | EC | gene rule | PMID
4-aminobutanal:NAD+ 1-oxidoreductase | H2O + 4-ammoniobutanal + NAD(+) ⇌ 2 H(+) + NADH(2-) + 4-aminobutanoate | intracellular | 1.2.1.-, 1.2.1.19, 1.2.1.3 | A458_21210 or A458_01960 or A458_03050 or A458_10395 | -
3-Oxopropanoate:NAD+ oxidoreductase (decarboxylating, CoA-acetylating) | CoA + 3-oxopropanoate + NAD(+) ⇌ NADH(2-) + CO(2) + acetyl-CoA(4-) | intracellular | 1.2.1.-, 1.2.1.18, 1.2.1.27 | A458_11205 or A458_18920 | -
3-Oxopropanoate:NADP+ oxidoreductase (decarboxylating, CoA-acetylating) | CO(2) + acetyl-CoA(4-) + NADPH ⇌ CoA + 3-oxopropanoate + NADP(+) | intracellular | 1.2.1.-, 1.2.1.18 | A458_11205 or A458_18920 | -
L-Alanine:3-oxopropanoate aminotransferase | 3-oxopropanoate + L-alanine zwitterion ⇌ beta-alanine zwitterion + pyruvate | intracellular | 2.6.1.18 | A458_21215 | -
(R)-Pantoate:beta-alanine ligase (AMP-forming) | H(+) + diphosphate(3-) + AMP + (R)-pantothenate ⇌ beta-alanine zwitterion + ATP + (R)-pantoate | intracellular | 6.3.2.1 | A458_04200 | -
L-aspartate 1-carboxy-lyase (beta-alanine-forming) | H(+) + L-aspartate(1-) ⇌ CO(2) + beta-alanine zwitterion | intracellular | 4.1.1.11, 4.1.1.15 | A458_04195 | -
3-aminopropanal:NAD+ oxidoreductase | H2O + 3-ammoniopropanal + NAD(+) ⇌ 2 H(+) + NADH(2-) + beta-alanine zwitterion | intracellular | 1.2.1.-, 1.2.1.19, 1.2.1.3, 1.2.1.5, 1.2.1.8 | A458_01960 or A458_03050 or A458_10395 | -
beta-alanine:2-oxoglutarate aminotransferase | 3-oxopropanoate + L-glutamate ⇌ beta-alanine zwitterion + 2-oxoglutarate | intracellular | 2.6.1.19, 2.6.1.55 | A458_21215 | -
S-adenosylmethioninamine:spermidine 3-aminopropyltransferase | H(+) + 5'-S-methyl-5'-thioadenosine + spermine(4+) ⇌ spermidine(3+) + S-adenosylmethioninaminium | intracellular | 2.5.1.16, 2.5.1.22 | A458_12900 | -
3-Hydroxypropionyl-CoA hydro-lyase | H2O + acryloyl-CoA(4-) ⇌ 3-hydroxypropanoyl-CoA(4-) | intracellular | 4.2.1.116, 4.2.1.17 | A458_09075 or A458_09540 or A458_11210 or A458_12155 | -

Subsystem: beta-Alanine metabolism